The Consensus Genome-Scale Metabolic Model of Yeast (hongzhonglu/digital_cell_course): Sulfur metabolism
Organism: Saccharomyces cerevisiae S288C
13 reactions and 12 genes.

1. thiosulfate:cyanide sulfurtranserase, EC 2.8.1.1, 2.8.1.-
   hydrogen cyanide + thiosulfate <=> 2 H+ + sulphite + thiocyanate  (mitochondrion)
   Genes: TUM1 [YOR251C] or RDL1 [YOR285W] or RDL2 [YOR286W]
   KEGG R01931; MetaNetX MNXR138187
   Note: added after new annotation (PR #142) | MetaNetX ID curated (PR #220) | model.S(606,3687) curated (PR #222)

2. hypotaurine:NAD+ oxidoreductase, EC 1.8.1.3
   H2O + NAD + hypotaurine => H+ + NADH + taurine  (cytoplasm)
   KEGG R01681; MetaNetX MNXR107116
   Note: added after the Biolog update (PR #149); rhea:17385;cysteamine S-phosphate_P Source

3. FMNH2-dependent alkanesulfonate monooxygenase, EC 1.14.14.5
   FMNH2 + oxygen + 2-hydroxyethane-1-sulfonate => FMN + glycolaldehyde + 2 H+ + H2O + sulphite  (cytoplasm)
   MetaNetX MNXR99485
   Note: added after the Biolog update (PR #149); rhea:29715;2-hydroxyethane-1-sulfonate_S Source | model.S(601,3793) curated (PR #222)

4. sulfite reductase (NADPH2), EC 1.8.1.2
   4 H+ + 3 NADPH + sulphite => 3 H2O + hydrogen sulfide + 3 NADP(+)  (cytoplasm)
   Genes: MET10 [YFR030W] and MET5 [YJR137C]
   KEGG R00858; MetaNetX MNXR104650
   Note: model.S(601,786) curated (PR #222)

5. Hydrogen sulfide oxidation
   hydrogen sulfide + 2 oxygen => H+ + sulphate  (cytoplasm)
   Note: added after the Biolog update (PR #149); general sulfur metabolism_S Source

6. sulfate adenylyltransferase (ADP), EC 2.7.7.5, 2.7.7.53
   ADP + H+ + sulphate => 5'-adenylyl sulfate + phosphate  (cytoplasm)
   Genes: APA1 [YCL050C]
   Evidence: PMID 2556364
   KEGG R00530; MetaNetX MNXR104444

7. adenylyl-sulfate kinase, EC 2.7.1.25
   5'-adenylyl sulfate + ATP => 3'-phospho-5'-adenylyl sulfate + ADP + H+  (cytoplasm)
   Genes: MET14 [YKL001C]
   Evidence: PMID 1654509
   KEGG R00509; MetaNetX MNXR95159

8. phosphoadenylyl-sulfate reductase (thioredoxin), EC 1.8.4.8
   3'-phospho-5'-adenylyl sulfate + TRX1 => adenosine 3',5'-bismonophosphate + H+ + sulphite + TRX1 disulphide  (cytoplasm)
   Genes: (TRX2 [YGR209C] and MET16 [YPR167C]) or (TRX1 [YLR043C] and MET16 [YPR167C])
   Evidence: PMID 2203779
   MetaNetX MNXR137297
   Note: model.S(601,680) curated (PR #222)

9. 3',5'-bisphosphate nucleotidase, EC 3.1.3.7
   adenosine 3',5'-bismonophosphate + H2O => AMP + phosphate  (cytoplasm)
   Genes: MET22 [YOL064C]
   Evidence: PMID 7809627
   KEGG R00188; MetaNetX MNXR96321

10. 3-mercaptopyruvate sulfurtransferase, EC 2.8.1.2
   TRX1 + 3-mercaptopyruvate <=> hydrogen sulfide + pyruvate + TRX1 disulphide  (cytoplasm)
   Genes: TUM1 [YOR251C]
   KEGG R03105
   Note: Sulfur volatiles curation (PR #296)

11. trithionate thiosulfohydrolase, EC 3.12.1.1
   H2O + trithionate <=> sulphate + thiosulfate  (cytoplasm)
   KEGG R01930
   Note: Sulfur volatiles curation (PR #296)

12. L-cysteine hydrogen-sulfide-lyase (deaminating; pyruvate-forming), EC 4.4.1.28
   H2O + L-cysteine <=> ammonium + pyruvate + hydrogen sulfide  (mitochondrion)
   Genes: IRC7 [YFR055W]
   KEGG R00782
   Note: Sulfur volatiles curation (PR #296)

13. L-cysteine:2-oxoglutarate aminotransferase, EC 2.6.1.1
   2-oxoglutarate + L-cysteine <=> L-glutamate + 3-mercaptopyruvate  (cytoplasm)
   KEGG R00896
   Note: Sulfur volatiles curation (PR #296)